pyruvate fermentation to hexanol (engineered) in Parasutterella excrementihominis YIT 11859
Subsystem of Generated by homology with MetaCyc database (JunGeng/Microbiota-D3), a genome-scale metabolic model of Parasutterella excrementihominis YIT 11859. It holds 3 reactions and 3 genes.

1. 3-hydroxyhexanoyl-CoA dehydratase (RXN-12567), EC 4.2.1.17
   (S)-3-hydroxyhexanoyl-CoA => trans-hex-2-enoyl-CoA + H2O  (system)
   Genes: HMPREF9439_RS11835 [WP_008810213.1]
   Evidence: PMID 21707101

2. pyruvate synthase;pyruvate:ferredoxin oxidoreductase;pyruvate ferredoxin oxidoreductase;pyruvate-ferredoxin oxidoreductase (PYRUFLAVREDUCT-RXN), EC 1.2.7.1
   CoA + 2 Oxidized-ferredoxins + pyruvate <=> acetyl-CoA + CO2 + H+ + 2 Reduced-ferredoxins  (system)
   Genes: HMPREF9439_RS00620 [WP_008811743.1] or porA [WP_008863325.1]

3. crotonyl-CoA hydratase;(S)-3-hydroxybutanoyl-CoA hydratase;crotonase;(S)-3-hydroxybutanoyl-CoA hydro-lyase (crotonoyl-CoA-forming);3-hydroxybutyryl-CoA dehydratase (RXN-11667), EC 4.2.1.150
   (S)-3-hydroxybutanoyl-CoA <=> crotonyl-CoA + H2O  (system)
   Genes: HMPREF9439_RS11835 [WP_008810213.1]